Ubiquinone and other terpenoid-quinone biosynthesis in Enterococcus faecium Com12
Subsystem of AGORA2 Enterococcus faecium Com12, a genome-scale metabolic model of Enterococcus faecium Com12, version 2.01. It holds 19 reactions and 1 gene.

- chorismate <=> Isochorismate in the cytosol. isochorismate synthase (EC 5.4.99.6), no gene assigned. MetaNetX MNXR3070.
- 2-Oxoglutarate + proton + Isochorismate <=> 2-Succinyl-6-hydroxy-2,4-cyclohexadiene-1-carboxylate + Carbon dioxide + Pyruvate in the cytosol. 2 succinyl 6 hydroxy 2 4 cyclohexadiene 1 carboxylate synthase (EC 4.2.99.20, 2.2.1.9), no gene assigned. MetaNetX MNXR27537.
- 2-Succinyl-6-hydroxy-2,4-cyclohexadiene-1-carboxylate => Water + o-Succinylbenzoate in the cytosol. O-succinylbenzoate-CoA synthase (EC 4.2.1.-), no gene assigned. MetaNetX MNXR4945.
- ATP + Coenzyme A + o-Succinylbenzoate => AMP + Diphosphate + O-Succinylbenzoyl-CoA in the cytosol. o-succinylbenzoate-CoA ligase (EC 6.2.1.26), no gene assigned. MetaNetX MNXR4944.
- proton + O-Succinylbenzoyl-CoA => 1,4-Dihydroxy-2-naphthoyl-CoA + Water in the cytosol. 1,4-dihydroxy-2-naphthoyl-CoA synthase, no gene assigned.
- 1,4-Dihydroxy-2-naphthoyl-CoA + Water => Coenzyme A + 1,4-Dihydroxy-2-naphthoate + proton in the cytosol. 1,4-dihydroxy-2-naphthoyl-CoA hydrolase, no gene assigned.
- 1,4-Dihydroxy-2-naphthoate + all-trans-Octaprenyl diphosphate => 2-Demethylmenaquinone 8 + Carbon dioxide + proton + Diphosphate in the cytosol. 1,4-dihydroxy-2-naphthoate octaprenyltransferase, no gene assigned.
- 2-Demethylmenaquinone 8 + S-Adenosyl-L-methionine <=> S-Adenosyl-L-homocysteine + proton + Menaquinone 8 in the cytosol. S-adenosylmethione:2-demthylmenaquinone methyltransferase (menaquinone 8), no gene assigned. MetaNetX MNXR68360.
- S-Adenosyl-L-homocysteine + Menaquinol 7 + Nicotinamide adenine dinucleotide phosphate => 2-Demethylmenaquinone 7 + S-Adenosyl-L-methionine + Nicotinamide adenine dinucleotide phosphate - reduced in the cytosol. S-adenosylmethione,2-demthylmenaquinone methyltransferase (menaquinone 7), no gene assigned. MetaNetX MNXR93929.
- 2-Demethylmenaquinone 7 + Carbon dioxide + Nicotinamide adenine dinucleotide - reduced + Diphosphate => 1,4-Dihydroxy-2-naphthoate + all-trans-Heptaprenyl diphosphate + Nicotinamide adenine dinucleotide in the cytosol. 1,4-dihydroxy-2-naphthoate polyprenyltransferase (EC 2.5.1.74), no gene assigned. MetaNetX MNXR79883.
- 1,4-Dihydroxy-2-naphthoate + proton + all-trans-Octaprenyl diphosphate => 2-Demethylmenaquinol 8 + Carbon dioxide + Diphosphate in the cytosol. 1,4-dihydroxy-2-naphthoate octaprenyltransferase (EC 2.5.1.74), no gene assigned. MetaNetX MNXR55224.
- 2-Demethylmenaquinol 8 + S-Adenosyl-L-methionine => S-Adenosyl-L-homocysteine + proton + Menaquinol 8 in the cytosol. S-adenosylmethione:2-demthylmenaquinole methyltransferase (menaquinone 8) (EC 2.1.1.163), no gene assigned. MetaNetX MNXR710.
- 2-Octaprenyl-3-methyl-5-hydroxy-6-methoxy-1,4-benzoquinol + S-Adenosyl-L-methionine => S-Adenosyl-L-homocysteine + proton + Ubiquinol-8 in the cytosol. 3-Dimethylubiquinonol 3-methyltransferase (EC 2.1.1.64), no gene assigned. MetaNetX MNXR1632.
- 2-Octaprenyl-6-methoxy-1,4-benzoquinol + S-Adenosyl-L-methionine => 2-Octaprenyl-3-methyl-6-methoxy- 1,4-benzoquinol + S-Adenosyl-L-homocysteine + proton in the cytosol. 2-Octaprenyl-6-methoxy-benzoquinol methylase (EC 2.1.1.201), no gene assigned. MetaNetX MNXR69584.
- 2-Octaprenyl-3-methyl-6-methoxy- 1,4-benzoquinol + 2 ATP + 3 Water + Nicotinamide adenine dinucleotide => 2-Octaprenyl-3-methyl-5-hydroxy-6-methoxy-1,4-benzoquinol + 2 ADP + 3 proton + Nicotinamide adenine dinucleotide - reduced + 2 hydrogenphosphate in the cytosol. 2-Octaprenyl-3-methyl-6-methoxy-1,4-benzoquinol hydroxylase (anaerobic) (EC 1.14.13.-), no gene assigned. MetaNetX MNXR69587.
- O-Succinylbenzoyl-CoA => Coenzyme A + 1,4-Dihydroxy-2-naphthoate in the cytosol. naphthoate synthase (EC 4.1.3.36), no gene assigned. MetaNetX MNXR3857.
- 2-Octaprenyl-6-methoxyphenol + 2 ATP + 3 Water + Nicotinamide adenine dinucleotide => 2-Octaprenyl-6-methoxy-1,4-benzoquinol + 2 ADP + 3 proton + Nicotinamide adenine dinucleotide - reduced + 2 hydrogenphosphate in the cytosol. 2-octaprenyl-6-methoxyphenol hydroxylase (anaerobic) (EC 1.14.13.-), no gene assigned.
- 3-Octaprenyl-4-hydroxybenzoate + proton => 2-Octaprenylphenol + Carbon dioxide in the cytosol. Octaprenyl-hydroxybenzoate decarboxylase (EC 4.1.1.-), encoded by 565662.4.1230_6.peg. MetaNetX MNXR3978.
- 2-Octaprenylphenol + 2 ATP + 3 Water + Nicotinamide adenine dinucleotide => 2-Octaprenyl-6-hydroxyphenol + 2 ADP + 3 proton + Nicotinamide adenine dinucleotide - reduced + 2 hydrogenphosphate in the cytosol. 2-Octaprenylphenol hydroxylase (anaerobic), no gene assigned. MetaNetX MNXR3981.